One subsystem of AGORA2 Salmonella enterica subsp enterica serovar Montevideo str 80959 06, a genome-scale metabolic model of Salmonella enterica subsp enterica serovar Montevideo str 80959 06, version 2.01: 18 reactions and 18 genes.

1. D-Fructose 1-Phosphate D-Glyceraldehyde-3-Phosphate-Lyase, EC 4.1.2.13
   D-Fructose 1-phosphate ⇌ Dihydroxyacetone phosphate + D-Glyceraldehyde  (cytosol)
   Genes: SEEM906_RS24175

2. L-fuculose 1-phosphate aldolase, EC 4.1.2.17
   L-Fuculose 1-phosphate ⇌ Dihydroxyacetone phosphate + (S)-lactaldehyde  (cytosol)
   Genes: SEEM906_RS24640

3. Rhamnulose-1-phosphate aldolase, EC 4.1.2.19
   L-Rhamnulose 1-phosphate ⇌ Dihydroxyacetone phosphate + (S)-lactaldehyde  (cytosol)
   Genes: SEEM906_RS37300

4. L-fucose isomerase, EC 5.3.1.25
   L-fucose ⇌ L-fuculose  (cytosol)
   Genes: SEEM906_RS24630

5. L-fuculokinase, EC 2.7.1.51
   ATP + L-fuculose → ADP + L-Fuculose 1-phosphate + H+  (cytosol)
   Genes: SEEM906_RS24625

6. Hexokinase (D-Mannose:ATP), EC 2.7.1.1, 2.7.1.7
   ATP + D-Mannose → ADP + H+ + D-Mannose 6-phosphate  (cytosol)

7. Mannose-6-Phosphate Isomerase, EC 5.3.1.8
   D-Mannose 6-phosphate ⇌ D-Fructose 6-phosphate  (cytosol)
   Genes: SEEM906_RS39335 or SEEM906_RS39345 or SEEM906_RS37170 or SEEM906_RS42835

8. mannitol-1-phosphate 5-dehydrogenase, EC 1.1.1.17
   D-Mannitol 1-phosphate + NAD+ ⇌ D-Fructose 6-phosphate + H+ + NADH  (cytosol)
   Genes: SEEM906_RS40105

9. sorbitol-6-phosphate dehydrogenase, EC 1.1.1.140
   NAD+ + D-Sorbitol 6-phosphate ⇌ D-Fructose 6-phosphate + H+ + NADH  (cytosol)
   Genes: SEEM906_RS25265

10. Mannose-1-Phosphate Guanylyltransferase (GDP), EC 2.7.7.22
   GDP + H+ + D-Mannose 1-phosphate → GDP-alpha-D-mannose(2-) + phosphate  (cytosol)
   Genes: SEEM906_RS39345 or SEEM906_RS39335

11. GDP-D-Mannose Dehydratase, EC 4.2.1.47
   GDP-alpha-D-mannose(2-) → GDP-4-dehydro-6-deoxy-alpha-D-mannose(2-) + H2O  (cytosol)
   Genes: SEEM906_RS39315

12. GDP-L-Fucose Synthase, EC 1.1.1.271
   GDP-4-dehydro-6-deoxy-alpha-D-mannose(2-) + H+ + NADPH → GDP-L-fucose(2-) + NADP+  (cytosol)
   Genes: SEEM906_RS39320

13. Alpha-galactosidase (EC 3.2.1.22)
   H2O + mannotriose (beta-1,4) ⇌ D-Galactose + Melibiose  (cytosol)
   Genes: SEEM906_RS28605

14. L-rhamnose isomerase, EC 5.3.1.14
   L-Rhamnose ⇌ L-Rhamnulose  (cytosol)
   Genes: SEEM906_RS37295

15. rhamnulokinase, EC 2.7.1.5
   ATP + L-Rhamnulose → ADP + H+ + L-Rhamnulose 1-phosphate  (cytosol)
   Genes: SEEM906_RS37290

16. D-Sorbitol Dehydrogenase (D-Fructose Producing), EC 1.1.1.14, 1.1.1.15
   NAD+ + D-glucitol → D-Fructose + H+ + NADH  (cytosol)

17. Hexokinase (D-Fructose:ATP), EC 2.7.1.1, 2.7.1.4
   ATP + D-Fructose → ADP + D-Fructose 6-phosphate + H+  (cytosol)
   Genes: SEEM906_RS37190

18. xylose isomerase, EC 5.3.1.5
   D-glucose ⇌ D-Fructose  (cytosol)
   Genes: SEEM906_RS39985

Genes: SEEM906_RS24175, SEEM906_RS24630, SEEM906_RS24625, SEEM906_RS24640, SEEM906_RS39320, SEEM906_RS39315, SEEM906_RS37190, SEEM906_RS40105, SEEM906_RS39345, SEEM906_RS39335, SEEM906_RS37170, SEEM906_RS42835, SEEM906_RS28605, SEEM906_RS37295, SEEM906_RS37290, SEEM906_RS37300, SEEM906_RS25265, SEEM906_RS39985

Subsystem: Fructose and mannose metabolism